One subsystem of Path2Models BMID000000142665, a genome-scale metabolic model of Escherichia coli (strain 'clone D i14'): 1 reaction and 1 gene.
The model assigns no subsystems; reactions are grouped by the KEGG pathway of their KEGG reaction, so a group may be only a fragment of its pathway. Arrows are two-way because the pipeline did not curate directions.

reaction | equation | compartment | EC | gene rule | PMID
R05506 | CoA + 3-oxo-3-phenylpropionyl-CoA ⇌ acetyl-CoA(4-) + benzoyl-CoA | intracellular | 2.3.1.-, 2.3.1.16 | i14_2684 | -

Subsystem: Ethylbenzene degradation